Benzoxazinoid biosynthesis in Nocardia cyriacigeorgica (strain GUH-2)
Subsystem of Path2Models BMID000000141036, a genome-scale metabolic model of Nocardia cyriacigeorgica (strain GUH-2). It holds 1 reaction and 1 gene.
The model assigns no subsystems; reactions are grouped by the KEGG pathway of their KEGG reaction, so a group may be only a fragment of its pathway. Arrows are two-way because the pipeline did not curate directions.

- indole + D-glyceraldehyde 3-phosphate ⇌ (1S,2R)-1-C-(indol-3-yl)glycerol 3-phosphate(2-) in the intracellular. (1S,2R)-1-C-(indol-3-yl)glycerol 3-phosphate D-glyceraldehyde-3-phosphate-lyase (EC 4.1.2.8, 4.2.1.20), encoded by NOCYR_2022. KEGG R02340.